One subsystem of Rectum.out.p_ctg.gfa.seq.fa.len.linear.fa.bin.1271 (ParkinsonLab/ChickenGIT_modeling), a genome-scale metabolic model of an organism or community that the file does not name: 11 reactions and 6 genes.

reaction | equation | compartment | EC | gene rule | PMID
hydrogen-carbonate:L-glutamine amido-ligase (ADP-forming, carbamate-phosphorylating) | H2O + 2 ATP + L-Glutamine + H2CO3 -> Phosphate + 2 H+ + 2 ADP + Carbamoylphosphate + L-Glutamate | cytosol | 6.3.5.5, 2.7.2.9 | sequence_1_939493_936347 and sequence_1_940590_939532 | -
Carbamoyl-phosphate:L-aspartate carbamoyltransferase | Carbamoylphosphate + L-Aspartate <-> Phosphate + H+ + N-Carbamoyl-L-aspartate | cytosol | 2.1.3.2 | sequence_2_255973_255068 | -
(S)-Dihydroorotate amidohydrolase | H2O + S-Dihydroorotate <-> H+ + N-Carbamoyl-L-aspartate | cytosol | 3.5.2.3 | sequence_1_1023377_1022121 | -
rxn07456 | 2 ATP + NH3 + H2CO3 -> Phosphate + 2 H+ + 2 ADP + Carbamoylphosphate | cytosol | 6.3.5.5, 2.7.2.9 | sequence_1_939493_936347 and sequence_1_940590_939532 | -
(S)-dihydroorotate:quinone oxidoreductase | S-Dihydroorotate + Ubiquinone-8 -> Orotate + Ubiquinol-8 | cytosol | 1.3.98.1, 1.3.3.1 | sequence_1_1017629_1016733 | -
Orotidine-5'-phosphate:diphosphate phospho-alpha-D-ribosyl-transferase | PRPP + Orotate -> PPi + H+ + Orotidylic acid | cytosol | 2.4.2.10 | - | -
orotidine-5'-phosphate carboxy-lyase (UMP-forming) | H+ + Orotidylic acid -> CO2 + UMP | cytosol | 4.1.1.23 | sequence_1_1020361_1019444 | -
dihydroorotic acid (menaquinone-8) | S-Dihydroorotate + Menaquinone 8 -> Orotate + Menaquinol 8 | cytosol | 1.3.98.1, 1.3.3.1 | sequence_1_1017629_1016733 | -
5-fluorouridine monophosphate:diphosphate phospho-alpha-D-ribosyl-transferase | PRPP + 5-FU -> PPi + 5-Fluorouridine monophosphate | cytosol | 2.4.2.10 | - | -
Fumarate dependent DHORD | S-Dihydroorotate + Fumarate -> Orotate + Succinate | cytosol | 1.3.98.1, 1.3.3.1 | sequence_1_1017629_1016733 | -
Dihydroorotate dehydrogenase | O2 + S-Dihydroorotate -> H2O2 + Orotate | cytosol | 1.3.98.1, 1.3.3.1 | sequence_1_1017629_1016733 | -

Subsystem: UMP biosynthesis II